Urea cycle in Salmonella enterica subsp enterica serovar Enteritidis str 639016 6
Subsystem of AGORA2 Salmonella enterica subsp enterica serovar Enteritidis str 639016 6, a genome-scale metabolic model of Salmonella enterica subsp enterica serovar Enteritidis str 639016 6, version 2.01. It holds 7 reactions and 10 genes.

1. N-acetylglutamate synthase (ACGS), EC 2.3.1.1
   Acetyl-CoA + L-glutamate → N-acetyl-L-glutamate(2-) + CoA + H+  (cytosol)
   Genes: 887065.3.2511_1.peg

2. Acetylornithine deacetylase, reversible (ACODAr), EC 3.5.1.14, 3.5.1.16
   N(2)-acetyl-L-ornithine + H2O ⇌ Acetate + Ornithine  (cytosol)
   Genes: 887065.3.3766_10.peg or 887065.3.864_14.peg or 887065.3.920_8.peg

3. ornithine carbamoyltransferase (OCBT), EC 2.1.3.3
   Carbamoyl phosphate + Ornithine ⇌ L-citrulline + H+ + phosphate  (cytosol)
   Genes: 887065.3.1185_21.peg or 887065.3.1192_21.peg

4. Ornithine Decarboxylase (ORNDC), EC 4.1.1.17
   H+ + Ornithine → CO2 + Putrescine  (cytosol)
   Genes: SEEE0166_RS36535 or SEEE0166_RS26865

5. Spermidine Synthase (SPMS), EC 2.5.1.16
   S-Adenosylmethioninamine + Putrescine → 5-Methylthioadenosine + H+ + Spermidine  (cytosol)
   Genes: SEEE0166_RS34665

6. N-acetyl-g-glutamyl-phosphate reductase (AGPR), EC 1.2.1.38
   2-acetamido-5-oxopentanoate + NADP+ + phosphate ⇌ N-acetyl-L-gamma-glutamyl phosphate(3-) + H+ + NADPH  (cytosol)
   Genes: 887065.3.1901.peg

7. L-Glutamate 5-Semialdehyde Dehydratase (Spontaneous) (G5SADs)
   L-Glutamate 5-semialdehyde → 1-Pyrroline-5-carboxylate + H2O + H+  (cytosol)